One subsystem of 1717.498 (emmamglass/PATHGENN), a genome-scale metabolic model of Corynebacterium diphtheriae: 10 reactions and 16 genes.
The model file names no subsystems; reactions are grouped by the subsystem or pathway that their identifiers have in BiGG, VMH, KEGG or MetaCyc, so a group may be only a fragment of its pathway.
The model names genes by KEGG entries, such as cdi:DIP1796. These are probably homologs, not this organism's own genes.

reaction | equation | compartment | EC | gene rule | PMID
D-Allose-6-Phosphate Aldose-Ketose-Isomerase | D-Allose 6-phosphate <=> Allulose 6-phosphate | cytosol | 5.3.1.- | cdi:DIP1796 | -
Mannose-1-Phosphate Guanylyltransferase | D-Mannose1-phosphate + GTP => PPi + GDP-mannose | cytosol | 2.7.7.13 | cdi:DIP0682 | -
D-Mannose 6-phosphate 1,6-phosphomutase | D-Mannose1-phosphate <=> D-mannose-6-phosphate | cytosol | 5.4.2.8 | cdv:CDVA01_0572 or cdi:DIP0274 | -
D-mannose-6-phosphate aldose-ketose-isomerase | D-mannose-6-phosphate <=> 6-O-phosphonato-beta-D-fructofuranose | cytosol | 5.3.1.8 | cdh:CDB402_0601 or ace:Acel_0467 | -
Diphosphate:Beta-D-Fructose-6-Phosphate 1-Phosphotransferase | PPi + 6-O-phosphonato-beta-D-fructofuranose <=> Phosphate + H+ + 1,6-di-O-phosphonato-beta-D-fructofuranose | cytosol | 2.7.1.90 | cdi:DIP1088 | -
beta-D-Fructan fructohydrolase | Levan + H2O <=> D-Fructose | cytosol | 3.2.1.80 | marf:CJ739_2575 | -
Protein-N(pai)-phosphohistidine:sugar N(pai)-phosphotransferase | Protein N-pros-phosphohistidine + D-Fructose <=> D-fructose-1-phosphate + Protein histidine | cytosol | 2.7.1.69 | cdip:ERS451417_01454 or ccj:UL81_06950 or cgk:CGERO_06495 or cdip:ERS451417_01456 or csan:E3227_08470 | -
D-Fructose 1-phosphate D-glyceraldehyde-3-phosphate-lyase | D-fructose-1-phosphate <=> D-Glyceraldehyde + Glycerone-phosphate | cytosol | 4.1.2.13 | cdp:CD241_1985 | -
Fructose-1-Phosphate Kinase | ATP + D-fructose-1-phosphate <=> ADP + H+ + D-fructose-1,6-bisphosphate | cytosol | 2.7.1.56 | cdp:CD241_1377 | -
Protein-N(pai)-phosphohistidine:sugar N(pai)-phosphotransferase | D-Mannitol + Protein N-pros-phosphohistidine <=> 1-O-phosphonato-D-mannitol + Protein histidine | cytosol | 2.7.1.69 | dat:HRM2_08670 | -

Genes: cdi:DIP1796, cdip:ERS451417_01454, ccj:UL81_06950, cgk:CGERO_06495, cdip:ERS451417_01456, csan:E3227_08470, cdi:DIP0682, cdv:CDVA01_0572, cdi:DIP0274, marf:CJ739_2575, cdp:CD241_1985, cdi:DIP1088, cdh:CDB402_0601, ace:Acel_0467, cdp:CD241_1377, dat:HRM2_08670

Subsystem: Fructose and mannose metabolism